Porphyrin and chlorophyll metabolism in Teredinibacter turnerae T7901
Subsystem of KBase model GCF_000023025.1, a genome-scale metabolic model of Teredinibacter turnerae T7901. It holds 28 reactions and 22 genes.
The model file names no subsystems; reactions are grouped by the subsystem or pathway that their identifiers have in BiGG, VMH, KEGG or MetaCyc, so a group may be only a fragment of its pathway.

1. Uroporphyrinogen I carboxy-lyase, EC 4.1.1.37
   4 H+ + UroporphyrinogenI ⇌ 4 CO2 + CoproporphyrinogenI  (cytosol)
   Genes: TERTU_RS15840

2. ATP:cob(I)yrinic acid-a,c-diamide Cobeta-adenosyltransferase, EC 2.5.1.17
   ATP + H+ + Cob(I)yrinate diamide ⇌ Triphosphate + Adenosyl cobyrinate diamide  (cytosol)
   Genes: TERTU_RS10705

3. ATP:cobinamide Cobeta-adenosyltransferase, EC 2.5.1.17
   ATP + H+ + Cobinamide ⇌ Triphosphate + Adenosyl cobinamide  (cytosol)
   Genes: TERTU_RS10705

4. Adenosyl cobinamide kinase, EC 2.7.1.156
   ATP + Adenosyl cobinamide ⇌ ADP + H+ + Adenosyl cobinamide phosphate  (cytosol)
   Genes: TERTU_RS16025

5. adenosylcobyric acid:(R)-1-aminopropan-2-yl phosphate ligase, EC 6.3.1.10
   ATP + (R)-1-Aminopropan-2-yl phosphate + Adenosylcobyric acid ⇌ ADP + Phosphate + H+ + Adenosyl cobinamide phosphate  (cytosol)
   Genes: TERTU_RS14715

6. Adenosyl cobinamide phosphate guanyltransferase, EC 2.7.7.62
   GTP + Adenosyl cobinamide phosphate ⇌ PPi + H+ + Adenosylcobinamide-GDP  (cytosol)
   Genes: TERTU_RS16025

7. Adenosylcobalamin 5'-phosphate synthase, EC 2.7.8.26
   alpha-Ribazole + Adenosylcobinamide-GDP ⇌ H+ + GMP + Calomide  (cytosol)
   Genes: TERTU_RS16040

8. rxn04413, EC 2.7.1.156
   GTP + Adenosyl cobinamide ⇌ GDP + H+ + Adenosyl cobinamide phosphate  (cytosol)
   Genes: TERTU_RS16025

9. adenosylcobyric acid:(R)-1-aminopropan-2-ol ligase (ADP-forming), EC 6.3.1.10
   ATP + 1-Aminopropan-2-ol + Adenosylcobyric acid ⇌ ADP + Phosphate + H+ + Adenosyl cobinamide  (cytosol)
   Genes: TERTU_RS14715

10. adenosylcobyric acid synthase (glutamine-hydrolysing), EC 6.3.5.10
   4 H2O + 4 ATP + 4 L-Glutamine + Adenosyl cobyrinate diamide ⇌ 4 ADP + 4 Phosphate + 4 L-Glutamate + 4 H+ + Adenosylcobyric acid  (cytosol)
   Genes: TERTU_RS16020

11. L-Glutamate:tRNA(Glu) ligase (AMP-forming), EC 6.1.1.17, 6.1.1.24
   ATP + L-Glutamate + tRNA-Glu → PPi + AMP + H+ + L-Glutamyl-tRNA-Glu  (cytosol)
   Genes: TERTU_RS11400

12. L-glutamate-semialdehyde: NADP+ oxidoreductase(L-glutamyl-tRNA(Glu)-forming), EC 1.2.1.70
   NADPH + H+ + L-Glutamyl-tRNA-Glu ⇌ NADP + L-Glutamate1-semialdehyde + tRNA-Glu  (cytosol)
   Genes: TERTU_RS17045

13. (S)-4-Amino-5-oxopentanoate 4,5-aminomutase, EC 5.4.3.8
   5-Aminolevulinate ⇌ L-Glutamate1-semialdehyde  (cytosol)
   Genes: TERTU_RS13605

14. cobyrinate:L-glutamine amido-ligase (ADP-forming), EC 6.3.5.11
   2 H2O + 2 ATP + 2 L-Glutamine + Cobyrinate ⇌ 2 ADP + 2 Phosphate + 2 L-Glutamate + 2 H+ + Cob(II)yrinate diamide  (cytosol)
   Genes: TERTU_RS13160

15. 5-aminolevulinate hydro-lyase (adding 5-aminolevulinate and cyclizing; porphobilinogen-forming), EC 4.2.1.24
   2 5-Aminolevulinate → 2 H2O + H+ + Porphobilinogen  (cytosol)
   Genes: TERTU_RS02865

16. porphobilinogen:(4-[2-carboxyethyl]-3-[carboxymethyl]pyrrol-2-yl)methyltransferase (hydrolysing), EC 2.5.1.61, 4.3.1.8
   H2O + 4 Porphobilinogen → 4 NH3 + Hydroxymethylbilane  (cytosol)
   Genes: TERTU_RS00870

17. Hydroxymethylbilane hydro-lyase(cyclizing), EC 4.2.1.75
   Hydroxymethylbilane ⇌ H2O + UroporphyrinogenIII  (cytosol)
   Genes: TERTU_RS00875

18. Uroporphyrinogen-III carboxy-lyase, EC 4.1.1.37
   4 H+ + UroporphyrinogenIII ⇌ 4 CO2 + CoproporphyrinogenIII  (cytosol)
   Genes: TERTU_RS15840

19. coproporphyrinogen-III:S-adenosyl-L-methionine oxidoreductase(decarboxylating), EC 1.3.98.3, 1.3.99.22
   2 S-Adenosyl-L-methionine + CoproporphyrinogenIII ⇌ 2 CO2 + 2 L-Methionine + ProtoporphyrinogenIX + 2 5'-Deoxyadenosine  (cytosol)
   Genes: TERTU_RS08600

20. Coproporphyrinogen:oxygen oxidoreductase(decarboxylating), EC 1.3.3.3
   O2 + 2 H+ + CoproporphyrinogenIII ⇌ 2 H2O + 2 CO2 + ProtoporphyrinogenIX  (cytosol)
   Genes: TERTU_RS00175

21. L-threonine-O-3-phosphate carboxy-lyase, EC 4.1.1.81
   H+ + L-Threonine phosphate → CO2 + (R)-1-Aminopropan-2-yl phosphate  (cytosol)
   Genes: TERTU_RS14710

22. Nicotinate-nucleotide:dimethylbenzimidazole phospho-D-ribosyltransferase, EC 2.4.2.21
   Nicotinate ribonucleotide + Dimethylbenzimidazole ⇌ H+ + Niacin + alpha-Ribazole 5'-phosphate  (cytosol)
   Genes: TERTU_RS16030

23. alpha-ribazole 5-phosphate phosphatase, EC 3.1.3.73
   H2O + alpha-Ribazole 5'-phosphate → Phosphate + alpha-Ribazole  (cytosol)
   Genes: TERTU_RS16035

24. S-Adenosyl-L-methionine:uroporphyrin-III C-methyltransferase, EC 4.99.1.4
   2 H+ + Siroheme ⇌ Sirohydrochlorin + Fe2+  (cytosol)
   Genes: TERTU_RS08790

25. Fe(II):oxygen oxidoreductase, EC 1.16.3.1
   O2 + 4 H+ + 4 Fe2+ ⇌ 2 H2O + 4 fe3  (cytosol)
   Genes: TERTU_RS11420

26. protoheme ferro-lyase (protoporphyrin-forming), EC 4.99.1.1
   Protoporphyrin + Fe2+ ⇌ Heme + 2 H+  (cytosol)
   Genes: TERTU_RS19270

27. protoheme IX farnesyltransferase, EC 2.5.1.-
   H2O + Heme + Farnesyldiphosphate ⇌ PPi + H+ + hemeO  (cytosol)
   Genes: TERTU_RS00375

28. S-Adenosyl-L-methionine:uroporphyrin-III C-methyltransferase, EC 1.3.1.76
   NAD + Precorrin 2 → NADH + 2 H+ + Sirohydrochlorin  (cytosol)

Genes: TERTU_RS15840, TERTU_RS14715, TERTU_RS00870, TERTU_RS00875, TERTU_RS10705, TERTU_RS11400, TERTU_RS02865, TERTU_RS14710, TERTU_RS16025, TERTU_RS13605, TERTU_RS16020, TERTU_RS08600, TERTU_RS00375, TERTU_RS16035, TERTU_RS00175, TERTU_RS16040, TERTU_RS13160, TERTU_RS11420, TERTU_RS16030, TERTU_RS08790, TERTU_RS17045, TERTU_RS19270